One subsystem of 2702.108 (emmamglass/bacterialvaginosis_interactions), a genome-scale metabolic model of Gardnerella vaginalis: 4 reactions and 6 genes.
The model file names no subsystems; reactions are grouped by the subsystem or pathway that their identifiers have in BiGG, VMH, KEGG or MetaCyc, so a group may be only a fragment of its pathway.
Gene identifiers with a prefix, such as gwc:GWCH70_0704, appear to be sequence matches in KEGG and can belong to other species.

1. Sucrose Alpha-Glucohydrolase, EC 3.2.1.10, 3.2.1.20, 3.2.1.26
   Sucrose + H2O ⇌ D-Fructose + ALPHA-D-GLUCOSE  (cytosol)
   Genes: gwc:GWCH70_0704 or gva:HMPREF0424_1332

2. Lactose galactohydrolase, EC 3.2.1.108
   beta-Lactose + H2O ⇌ beta D-Galactose + ALPHA-D-GLUCOSE  (cytosol)
   Genes: bbf:BBB_0459

3. 4-epimerase, EC 5.1.3.2
   UDP-glucose ⇌ UDP-galactose  (cytosol)
   Genes: gva:HMPREF0424_1119

4. UDP-D-galactopyranose furanomutase, EC 5.4.99.9
   UDP-galactose ⇌ UDP-D-galacto-1,4-furanose  (cytosol)
   Genes: gva:HMPREF0424_1179 or lacy:A4V08_23345

Genes: gwc:GWCH70_0704, gva:HMPREF0424_1332, bbf:BBB_0459, gva:HMPREF0424_1179, lacy:A4V08_23345, gva:HMPREF0424_1119

Subsystem: Galactose metabolism